# Biosynthesis of secondary metabolites - Mycolicibacterium parafortuitum (part 1 of 2)
KEGG pathway mpat01110
Organism: Mycolicibacterium parafortuitum (Prokaryotes > Bacteria > Actinomycetota > Mycolicibacterium)
Projected from a reference pathway through KEGG orthologs, so not all of it need apply to this organism.
Only part of this genome's gene assignments is listed here.
Class: Pathway map

Valine/isoleucine biosynthesis, pyruvate => valine / 2-oxobutanoate => isoleucine (module M00019, complete in this genome)
1) Pyruvate <=> (S)-2-Acetolactate. (S)-2-Acetolactate + CO2 <=> 2 Pyruvate (R00226, EC 2.2.1.6). Catalysed by acetolactate synthase I/III small subunit: ilvH (MPNTM1_04935).
2) (S)-2-Acetolactate <=> 3-Hydroxy-3-methyl-2-oxobutanoic acid (R05071, EC 1.1.1.86). Catalysed by ketol-acid reductoisomerase: ilvC (MPNTM1_04934).
3) 3-Hydroxy-3-methyl-2-oxobutanoic acid <=> (R)-2,3-Dihydroxy-3-methylbutanoate. (R)-2,3-Dihydroxy-3-methylbutanoate + NADP+ <=> 3-Hydroxy-3-methyl-2-oxobutanoic acid + NADPH + H+ (R04440, EC 1.1.1.86). Catalysed by ketol-acid reductoisomerase: ilvC.
Alternative to steps 2-3: (S)-2-Acetolactate => (R)-2,3-Dihydroxy-3-methylbutanoate. (R)-2,3-Dihydroxy-3-methylbutanoate + NADP+ <=> (S)-2-Acetolactate + NADPH + H+ (R04439, EC 1.1.1.86). Catalysed by ketol-acid reductoisomerase: ilvC.
4) (R)-2,3-Dihydroxy-3-methylbutanoate <=> 3-Methyl-2-oxobutanoic acid. (R)-2,3-Dihydroxy-3-methylbutanoate <=> 3-Methyl-2-oxobutanoic acid + H2O (R04441, EC 4.2.1.9). Catalysed by dihydroxy-acid dehydratase: ilvD_1 (MPNTM1_00375), ilvD_2 (MPNTM1_01011).
5) 3-Methyl-2-oxobutanoic acid <=> L-Valine. L-Valine + 2-Oxoglutarate <=> 3-Methyl-2-oxobutanoic acid + L-Glutamate (R01214, EC 2.6.1.42). Catalysed by branched-chain amino acid aminotransferase: ilvE (MPNTM1_03432).
6) New starting compound: 2-Oxobutanoate <=> (S)-2-Aceto-2-hydroxybutanoate. Pyruvate + 2-Oxobutanoate <=> (S)-2-Aceto-2-hydroxybutanoate + CO2 (R08648, EC 2.2.1.6). Catalysed by acetolactate synthase I/III small subunit: ilvH.
7) (S)-2-Aceto-2-hydroxybutanoate <=> (R)-3-Hydroxy-3-methyl-2-oxopentanoate (R05069, EC 1.1.1.86). Catalysed by ketol-acid reductoisomerase: ilvC.
8) (R)-3-Hydroxy-3-methyl-2-oxopentanoate <=> (R)-2,3-Dihydroxy-3-methylpentanoate. (R)-2,3-Dihydroxy-3-methylpentanoate + NADP+ <=> (R)-3-Hydroxy-3-methyl-2-oxopentanoate + NADPH + H+ (R05068, EC 1.1.1.86). Catalysed by ketol-acid reductoisomerase: ilvC.
9) (R)-2,3-Dihydroxy-3-methylpentanoate <=> (S)-3-Methyl-2-oxopentanoic acid. (R)-2,3-Dihydroxy-3-methylpentanoate <=> (S)-3-Methyl-2-oxopentanoic acid + H2O (R05070, EC 4.2.1.9). Catalysed by dihydroxy-acid dehydratase: ilvD_1, ilvD_2.
10) (S)-3-Methyl-2-oxopentanoic acid <=> L-Isoleucine. L-Isoleucine + 2-Oxoglutarate <=> (S)-3-Methyl-2-oxopentanoic acid + L-Glutamate (R02199, EC 2.6.1.42). Catalysed by branched-chain amino acid aminotransferase: ilvE.

C5 isoprenoid biosynthesis, non-mevalonate pathway (module M00096, complete in this genome)
1) D-Glyceraldehyde 3-phosphate + Pyruvate <=> 1-Deoxy-D-xylulose 5-phosphate. Pyruvate + D-Glyceraldehyde 3-phosphate <=> 1-Deoxy-D-xylulose 5-phosphate + CO2 (R05636, EC 2.2.1.7). Catalysed by 1-deoxy-D-xylulose-5-phosphate synthase: dxs (MPNTM1_04582).
2) 1-Deoxy-D-xylulose 5-phosphate <=> 2-C-Methyl-D-erythritol 4-phosphate. 2-C-Methyl-D-erythritol 4-phosphate + NADP+ <=> 1-Deoxy-D-xylulose 5-phosphate + NADPH + H+ (R05688, EC 1.1.1.267). Catalysed by 1-deoxy-D-xylulose-5-phosphate reductoisomerase: dxr (MPNTM1_04768).
3) 2-C-Methyl-D-erythritol 4-phosphate <=> 4-(Cytidine 5'-diphospho)-2-C-methyl-D-erythritol. Reaction R05633.
4) 4-(Cytidine 5'-diphospho)-2-C-methyl-D-erythritol <=> 2-Phospho-4-(cytidine 5'-diphospho)-2-C-methyl-D-erythritol. 4-(Cytidine 5'-diphospho)-2-C-methyl-D-erythritol + ATP <=> 2-Phospho-4-(cytidine 5'-diphospho)-2-C-methyl-D-erythritol + ADP (R05634, EC 2.7.1.148). Catalysed by 4-diphosphocytidyl-2-C-methyl-D-erythritol kinase: ispE (MPNTM1_02465).
5) 2-Phospho-4-(cytidine 5'-diphospho)-2-C-methyl-D-erythritol <=> 2-C-Methyl-D-erythritol 2,4-cyclodiphosphate. 2-Phospho-4-(cytidine 5'-diphospho)-2-C-methyl-D-erythritol <=> 2-C-Methyl-D-erythritol 2,4-cyclodiphosphate + CMP (R05637, EC 4.6.1.12). Catalysed by 2-C-methyl-D-erythritol 2,4-cyclodiphosphate synthase: ispF (MPNTM1_01900).
6) 2-C-Methyl-D-erythritol 2,4-cyclodiphosphate <=> 1-Hydroxy-2-methyl-2-butenyl 4-diphosphate. 2-C-Methyl-D-erythritol 2,4-cyclodiphosphate + 2 Reduced ferredoxin <=> 1-Hydroxy-2-methyl-2-butenyl 4-diphosphate + H2O + 2 Oxidized ferredoxin (R08689, EC 1.17.7.1). Catalysed by (E)-4-hydroxy-3-methylbut-2-enyl-diphosphate synthase: ispG (MPNTM1_04766). Alternatively: 1-Hydroxy-2-methyl-2-butenyl 4-diphosphate + H2O + Oxidized flavodoxin <=> 2-C-Methyl-D-erythritol 2,4-cyclodiphosphate + Reduced flavodoxin (R10859, EC 1.17.7.3). Catalysed by (E)-4-hydroxy-3-methylbut-2-enyl-diphosphate synthase: ispG.
7) 1-Hydroxy-2-methyl-2-butenyl 4-diphosphate <=> Isopentenyl diphosphate. 1-Hydroxy-2-methyl-2-butenyl 4-diphosphate + 2 Reduced ferredoxin + 2 H+ <=> Isopentenyl diphosphate + 2 Oxidized ferredoxin + H2O (R05884, EC 1.17.7.4). Catalysed by 4-hydroxy-3-methylbut-2-en-1-yl diphosphate reductase: ispH (MPNTM1_02628).
8) Isopentenyl diphosphate <=> Dimethylallyl diphosphate (R01123, EC 5.3.3.2). Catalysed by isopentenyl-diphosphate Delta-isomerase: idi (MPNTM1_02364), fni (MPNTM1_04868).

Siroheme biosynthesis, glutamyl-tRNA => siroheme (module M00846, complete in this genome)
1) L-Glutamyl-tRNA(Glu) <=> (S)-4-Amino-5-oxopentanoate. L-Glutamyl-tRNA(Glu) + NADPH + H+ <=> (S)-4-Amino-5-oxopentanoate + tRNA(Glu) + NADP+ (R04109, EC 1.2.1.70). Catalysed by glutamyl-tRNA reductase: hemA (MPNTM1_00554).
2) (S)-4-Amino-5-oxopentanoate <=> 5-Aminolevulinate. 5-Aminolevulinate <=> (S)-4-Amino-5-oxopentanoate (R02272, EC 5.4.3.8). Catalysed by glutamate-1-semialdehyde 2,1-aminomutase: hemL (MPNTM1_00539).
3) 5-Aminolevulinate <=> Porphobilinogen. 2 5-Aminolevulinate <=> Porphobilinogen + 2 H2O (R00036, EC 4.2.1.24). Catalysed by porphobilinogen synthase: hemB (MPNTM1_00551).
4) Porphobilinogen <=> Hydroxymethylbilane. 4 Porphobilinogen + H2O <=> Hydroxymethylbilane + 4 Ammonia (R00084, EC 2.5.1.61). Catalysed by hydroxymethylbilane synthase: hemC (MPNTM1_00553).
5) Hydroxymethylbilane <=> Uroporphyrinogen III. Hydroxymethylbilane <=> Uroporphyrinogen III + H2O (R03165, EC 4.2.1.75). Catalysed by uroporphyrinogen-III synthase: MPNTM1_00906; uroporphyrinogen III methyltransferase / synthase: hemD (MPNTM1_00552).
6) Uroporphyrinogen III <=> Precorrin 2. 2 S-Adenosyl-L-methionine + Uroporphyrinogen III <=> 2 S-Adenosyl-L-homocysteine + Precorrin 2 (R03194, EC 2.1.1.107). Catalysed by uroporphyrin-III C-methyltransferase / precorrin-2 dehydrogenase / sirohydrochlorin ferrochelatase: cobA (MPNTM1_04728); uroporphyrinogen III methyltransferase / synthase: hemD.
7) Precorrin 2 <=> Sirohydrochlorin. Precorrin 2 + NAD+ <=> Sirohydrochlorin + NADH + H+ (R03947, EC 1.3.1.76). Catalysed by uroporphyrin-III C-methyltransferase / precorrin-2 dehydrogenase / sirohydrochlorin ferrochelatase: cobA.
8) Sirohydrochlorin <=> Siroheme. Siroheme + 2 H+ <=> Fe2+ + Sirohydrochlorin (R02864, EC 4.99.1.4). Catalysed by uroporphyrin-III C-methyltransferase / precorrin-2 dehydrogenase / sirohydrochlorin ferrochelatase: cobA.

Histidine biosynthesis, PRPP => histidine (module M00026, complete in this genome)
1) 5-Phospho-alpha-D-ribose 1-diphosphate <=> 1-(5-Phospho-D-ribosyl)-ATP. 1-(5-Phospho-D-ribosyl)-ATP + Diphosphate <=> ATP + 5-Phospho-alpha-D-ribose 1-diphosphate (R01071, EC 2.4.2.17). Catalysed by ATP phosphoribosyltransferase: hisG (MPNTM1_03537).
2) 1-(5-Phospho-D-ribosyl)-ATP <=> Phosphoribosyl-AMP. 1-(5-Phospho-D-ribosyl)-ATP + H2O <=> Phosphoribosyl-AMP + Diphosphate (R04035, EC 3.6.1.31). Catalysed by phosphoribosyl-ATP pyrophosphohydrolase: hisE (MPNTM1_03536).
3) Phosphoribosyl-AMP <=> 5-(5-Phospho-D-ribosylaminoformimino)-1-(5-phosphoribosyl)-imidazole-4-carboxamide. Phosphoribosyl-AMP + H2O <=> 5-(5-Phospho-D-ribosylaminoformimino)-1-(5-phosphoribosyl)-imidazole-4-carboxamide (R04037, EC 3.5.4.19). Catalysed by phosphoribosyl-AMP cyclohydrolase: hisI (MPNTM1_04224).
4) 5-(5-Phospho-D-ribosylaminoformimino)-1-(5-phosphoribosyl)-imidazole-4-carboxamide <=> N-(5'-Phospho-D-1'-ribulosylformimino)-5-amino-1-(5''-phospho-D-ribosyl)-4-imidazolecarboxamide. Reaction R04640.
5) N-(5'-Phospho-D-1'-ribulosylformimino)-5-amino-1-(5''-phospho-D-ribosyl)-4-imidazolecarboxamide <=> D-erythro-1-(Imidazol-4-yl)glycerol 3-phosphate. N-(5'-Phospho-D-1'-ribulosylformimino)-5-amino-1-(5''-phospho-D-ribosyl)-4-imidazolecarboxamide + L-Glutamine <=> D-erythro-1-(Imidazol-4-yl)glycerol 3-phosphate + 1-(5'-Phosphoribosyl)-5-amino-4-imidazolecarboxamide + L-Glutamate (R04558, EC 4.3.2.10). Catalysed by imidazole glycerol-phosphate synthase subunit HisF: hisF (MPNTM1_04225); imidazole glycerol-phosphate synthase subunit HisH: hisH (MPNTM1_04228).
6) D-erythro-1-(Imidazol-4-yl)glycerol 3-phosphate <=> 3-(Imidazol-4-yl)-2-oxopropyl phosphate. Reaction R03457.
7) 3-(Imidazol-4-yl)-2-oxopropyl phosphate <=> L-Histidinol phosphate. L-Histidinol phosphate + 2-Oxoglutarate <=> 3-(Imidazol-4-yl)-2-oxopropyl phosphate + L-Glutamate (R03243, EC 2.6.1.9). Catalysed by histidinol-phosphate aminotransferase: pat (MPNTM1_01637), hisC (MPNTM1_04230).
8) L-Histidinol phosphate <=> L-Histidinol. Reaction R03013.
9) L-Histidinol <=> L-Histidinal. L-Histidinol + NAD+ <=> L-Histidinal + NADH + H+ (R03012, EC 1.1.1.23). Catalysed by histidinol dehydrogenase: hisD (MPNTM1_04231).
10) L-Histidinal <=> L-Histidine. L-Histidinal + H2O + NAD+ <=> L-Histidine + NADH + H+ (R01163, EC 1.1.1.23). Catalysed by histidinol dehydrogenase: hisD.

Glyoxylate cycle (module M00012, complete in this genome)
1) Acetyl-CoA + Oxaloacetate <=> Citrate. Citrate + CoA <=> Acetyl-CoA + H2O + Oxaloacetate (R00351, EC 2.3.3.1). Catalysed by citrate synthase: citA (MPNTM1_02249), gltA (MPNTM1_02252).
2) Citrate <=> cis-Aconitate. Citrate <=> cis-Aconitate + H2O (R01325, EC 4.2.1.3). Catalysed by aconitate hydratase A / 2-methylisocitrate dehydratase: acnA (MPNTM1_04283).
3) cis-Aconitate <=> Isocitrate. Isocitrate <=> cis-Aconitate + H2O (R01900, EC 4.2.1.3). Catalysed by aconitate hydratase A / 2-methylisocitrate dehydratase: acnA.
4) Isocitrate <=> Glyoxylate. Isocitrate <=> Succinate + Glyoxylate (R00479, EC 4.1.3.1). Catalysed by isocitrate/methylisocitrate lyase: aceA_1 (MPNTM1_00592), aceA_2 (MPNTM1_04012).
5) Acetyl-CoA + Glyoxylate <=> (S)-Malate. (S)-Malate + CoA <=> Acetyl-CoA + H2O + Glyoxylate (R00472, EC 2.3.3.9). Catalysed by malate synthase: glcB (MPNTM1_03850).
6) (S)-Malate <=> Oxaloacetate. (S)-Malate + NAD+ <=> Oxaloacetate + NADH + H+ (R00342, EC 1.1.1.37). Catalysed by malate dehydrogenase: mdh (MPNTM1_03880).

Shikimate pathway, phosphoenolpyruvate + erythrose-4P => chorismate (module M00022, complete in this genome)
1) Phosphoenolpyruvate + D-Erythrose 4-phosphate <=> 2-Dehydro-3-deoxy-D-arabino-heptonate 7-phosphate. Reaction R01826.
2) 2-Dehydro-3-deoxy-D-arabino-heptonate 7-phosphate <=> 3-Dehydroquinate. 2-Dehydro-3-deoxy-D-arabino-heptonate 7-phosphate <=> 3-Dehydroquinate + Orthophosphate (R03083, EC 4.2.3.4). Catalysed by 3-dehydroquinate synthase: aroB (MPNTM1_04368).
3) 3-Dehydroquinate <=> 3-Dehydroshikimate. 3-Dehydroquinate <=> 3-Dehydroshikimate + H2O (R03084, EC 4.2.1.10). Catalysed by 3-dehydroquinate dehydratase II: aroQ (MPNTM1_05434).
4) 3-Dehydroshikimate <=> Shikimate. Reaction R02413.
5) Shikimate <=> Shikimate 3-phosphate. ATP + Shikimate <=> ADP + Shikimate 3-phosphate (R02412, EC 2.7.1.71). Catalysed by shikimate kinase: aroK_2 (MPNTM1_04369).
6) Shikimate 3-phosphate <=> 5-O-(1-Carboxyvinyl)-3-phosphoshikimate. Phosphoenolpyruvate + Shikimate 3-phosphate <=> Orthophosphate + 5-O-(1-Carboxyvinyl)-3-phosphoshikimate (R03460, EC 2.5.1.19). Catalysed by 3-phosphoshikimate 1-carboxyvinyltransferase: aroA (MPNTM1_05447).
7) 5-O-(1-Carboxyvinyl)-3-phosphoshikimate <=> Chorismate. 5-O-(1-Carboxyvinyl)-3-phosphoshikimate <=> Chorismate + Orthophosphate (R01714, EC 4.2.3.5). Catalysed by chorismate synthase: aroC (MPNTM1_04370).

Ornithine-ammonia cycle (module M00978, complete in this genome)
1) Ammonia <=> L-Glutamine. ATP + L-Glutamate + Ammonia <=> ADP + Orthophosphate + L-Glutamine (R00253, EC 6.3.1.2). Catalysed by glutamine synthetase: MPNTM1_00781, glnT (MPNTM1_01745), glnA_3 (MPNTM1_03907).
2) L-Glutamine <=> Carbamoyl phosphate. 2 ATP + L-Glutamine + HCO3- + H2O <=> 2 ADP + Orthophosphate + L-Glutamate + Carbamoyl phosphate (R00575, EC 6.3.5.5). Catalysed by carbamoyl-phosphate synthase large subunit: carB (MPNTM1_04354); carbamoyl-phosphate synthase small subunit: carA_1 (MPNTM1_04355).
3) Carbamoyl phosphate <=> L-Citrulline. Carbamoyl phosphate + L-Ornithine <=> Orthophosphate + L-Citrulline (R01398, EC 2.1.3.3). Catalysed by ornithine carbamoyltransferase: argF (MPNTM1_03665).
4) L-Citrulline <=> N-(L-Arginino)succinate. ATP + L-Citrulline + L-Aspartate <=> AMP + Diphosphate + N-(L-Arginino)succinate (R01954, EC 6.3.4.5). Catalysed by argininosuccinate synthase: argG (MPNTM1_03667).
5) N-(L-Arginino)succinate <=> L-Arginine. N-(L-Arginino)succinate <=> Fumarate + L-Arginine (R01086, EC 4.3.2.1). Catalysed by argininosuccinate lyase: argH (MPNTM1_03668).
6) L-Arginine <=> CO2 + Ammonia. Reaction R13308.

Leucine biosynthesis, 2-oxoisovalerate => 2-oxoisocaproate (module M00432, complete in this genome)
1) 3-Methyl-2-oxobutanoic acid + Acetyl-CoA <=> alpha-Isopropylmalate. alpha-Isopropylmalate + CoA <=> Acetyl-CoA + 3-Methyl-2-oxobutanoic acid + H2O (R01213, EC 2.3.3.13). Catalysed by 2-isopropylmalate synthase: leuA (MPNTM1_01738).
2) alpha-Isopropylmalate <=> (2R,3S)-3-Isopropylmalate. alpha-Isopropylmalate <=> 2-Isopropylmaleate + H2O (R03968, EC 4.2.1.33). Catalysed by 3-isopropylmalate/(R)-2-methylmalate dehydratase large subunit: leuC (MPNTM1_04921); 3-isopropylmalate/(R)-2-methylmalate dehydratase small subunit: leuD (MPNTM1_04920). Then: (2R,3S)-3-Isopropylmalate <=> 2-Isopropylmaleate + H2O (R04001, EC 4.2.1.33). Catalysed by 3-isopropylmalate/(R)-2-methylmalate dehydratase large subunit: leuC; 3-isopropylmalate/(R)-2-methylmalate dehydratase small subunit: leuD.
3) (2R,3S)-3-Isopropylmalate => 4-Methyl-2-oxopentanoate. (2R,3S)-3-Isopropylmalate + NAD+ <=> (2S)-2-Isopropyl-3-oxosuccinate + NADH + H+ (R04426, EC 1.1.1.85). Catalysed by 3-isopropylmalate dehydrogenase: leuB (MPNTM1_04929). Then: 4-Methyl-2-oxopentanoate + CO2 <=> (2S)-2-Isopropyl-3-oxosuccinate (R01652). Non-enzymatic.

C10-C20 isoprenoid biosynthesis, bacteria (module M00364, complete in this genome)
1) Dimethylallyl diphosphate + Isopentenyl diphosphate <=> Geranyl diphosphate. Dimethylallyl diphosphate + Isopentenyl diphosphate <=> Diphosphate + Geranyl diphosphate (R01658, EC 2.5.1.1). Catalysed by geranylgeranyl diphosphate synthase, type II: ispB (MPNTM1_04399).
2) Geranyl diphosphate + Isopentenyl diphosphate <=> trans,trans-Farnesyl diphosphate. Geranyl diphosphate + Isopentenyl diphosphate <=> Diphosphate + trans,trans-Farnesyl diphosphate (R02003, EC 2.5.1.10). Catalysed by geranylgeranyl diphosphate synthase, type II: ispB.
3) trans,trans-Farnesyl diphosphate + Isopentenyl diphosphate <=> Geranylgeranyl diphosphate. trans,trans-Farnesyl diphosphate + Isopentenyl diphosphate <=> Diphosphate + Geranylgeranyl diphosphate (R02061, EC 2.5.1.29). Catalysed by geranylgeranyl diphosphate synthase, type II: ispB.

Ergothioneine biosynthesis, bacteria, histidine => ergothioneine (module M01062, complete in this genome)
1) L-Glutamate + L-Cysteine => gamma-L-Glutamyl-L-cysteine. ATP + L-Glutamate + L-Cysteine <=> ADP + Orthophosphate + gamma-L-Glutamyl-L-cysteine (R00894, EC 6.3.2.2). Catalysed by glutamate---cysteine ligase: egtA (MPNTM1_01762).
2) New starting compound: L-Histidine => Hercynine. L-Histidine + 3 S-Adenosyl-L-methionine + H+ <=> Hercynine + 3 S-Adenosyl-L-homocysteine (R01169, EC 2.1.1.44). Catalysed by L-histidine Nalpha-methyltransferase: egtD (MPNTM1_01765).
3) gamma-L-Glutamyl-L-cysteine + Hercynine => gamma-L-Glutamyl-S-(hercyn-2-yl)-L-cysteine S-oxide. Hercynine + gamma-L-Glutamyl-L-cysteine + Oxygen <=> gamma-L-Glutamyl-S-(hercyn-2-yl)-L-cysteine S-oxide + H2O (R11013, EC 1.14.99.50). Catalysed by gamma-glutamyl hercynylcysteine S-oxide synthase: egtB (MPNTM1_01763).
4) gamma-L-Glutamyl-S-(hercyn-2-yl)-L-cysteine S-oxide => S-(Hercyn-2-yl)-L-cysteine S-oxide. gamma-L-Glutamyl-S-(hercyn-2-yl)-L-cysteine S-oxide + H2O <=> S-(Hercyn-2-yl)-L-cysteine S-oxide + L-Glutamate (R11021, EC 3.5.1.118). Catalysed by gamma-glutamyl hercynylcysteine S-oxide hydrolase: egtC (MPNTM1_01764).
5) S-(Hercyn-2-yl)-L-cysteine S-oxide => Ergothioneine. S-(Hercyn-2-yl)-L-cysteine S-oxide + Reduced acceptor <=> Ergothioneine + Pyruvate + Ammonia + Acceptor (R11023, EC 4.4.1.36). Catalysed by hercynylcysteine S-oxide lyase: egtE (MPNTM1_01766).

Heme biosynthesis, plants and bacteria, glutamate => heme (module M00121, partly present)
1) L-Glutamate <=> L-Glutamyl-tRNA(Glu). tRNA(Glu) + L-Glutamate + ATP <=> L-Glutamyl-tRNA(Glu) + Diphosphate + AMP (R05578, EC 6.1.1.17). Catalysed by glutamyl-tRNA synthetase: gltX_1 (MPNTM1_01678), gltX_2 (MPNTM1_04925).
2) L-Glutamyl-tRNA(Glu) <=> (S)-4-Amino-5-oxopentanoate. Reaction R04109 (hemA), as in step 1 of module M00846.
3) (S)-4-Amino-5-oxopentanoate <=> 5-Aminolevulinate. Reaction R02272 (hemL), as in step 2 of module M00846.
4) 5-Aminolevulinate <=> Porphobilinogen. Reaction R00036 (hemB), as in step 3 of module M00846.
5) Porphobilinogen <=> Hydroxymethylbilane. Reaction R00084 (hemC), as in step 4 of module M00846.
6) Hydroxymethylbilane <=> Uroporphyrinogen III. Reaction R03165 (MPNTM1_00906, hemD), as in step 5 of module M00846.
7) Uroporphyrinogen III <=> Coproporphyrinogen III. Uroporphyrinogen III <=> Coproporphyrinogen III + 4 CO2 (R03197, EC 4.1.1.37). Catalysed by uroporphyrinogen decarboxylase: hemE (MPNTM1_04577).
8) Coproporphyrinogen III <=> Protoporphyrinogen IX. Reaction R03220 or R06895.
9) Protoporphyrinogen IX <=> Protoporphyrin. Protoporphyrinogen IX + 3 Oxygen <=> Protoporphyrin + 3 Hydrogen peroxide (R03222, EC 1.3.3.4). Catalysed by protoporphyrinogen/coproporphyrinogen III oxidase: hemG (MPNTM1_04576).
10) Protoporphyrin <=> Heme. Protoporphyrin + Fe2+ <=> Heme + 2 H+ (R00310, EC 4.98.1.1). Catalysed by protoporphyrin/coproporphyrin ferrochelatase: hemH (MPNTM1_04274).

Lysine biosynthesis, DAP aminotransferase pathway, aspartate => lysine (module M00527, partly present)
1) L-Aspartate <=> 4-Phospho-L-aspartate. ATP + L-Aspartate <=> ADP + 4-Phospho-L-aspartate (R00480, EC 2.7.2.4). Catalysed by aspartate kinase: ask (MPNTM1_01749).
2) 4-Phospho-L-aspartate <=> L-Aspartate 4-semialdehyde. L-Aspartate 4-semialdehyde + Orthophosphate + NADP+ <=> 4-Phospho-L-aspartate + NADPH + H+ (R02291, EC 1.2.1.11). Catalysed by aspartate-semialdehyde dehydrogenase: asd (MPNTM1_01750).
3) L-Aspartate 4-semialdehyde <=> (2S,4S)-4-Hydroxy-2,3,4,5-tetrahydrodipicolinate. L-Aspartate 4-semialdehyde + Pyruvate <=> (2S,4S)-4-Hydroxy-2,3,4,5-tetrahydrodipicolinate + H2O (R10147, EC 4.3.3.7). Catalysed by 4-hydroxy-tetrahydrodipicolinate synthase: dapA_1 (MPNTM1_04684), dapA_2 (MPNTM1_05052).
4) (2S,4S)-4-Hydroxy-2,3,4,5-tetrahydrodipicolinate <=> 2,3,4,5-Tetrahydrodipicolinate. 2,3,4,5-Tetrahydrodipicolinate + NAD+ + H2O <=> (2S,4S)-4-Hydroxy-2,3,4,5-tetrahydrodipicolinate + NADH + H+ (R04198, EC 1.17.1.8). Catalysed by 4-hydroxy-tetrahydrodipicolinate reductase: dapB_7 (MPNTM1_03359), dapB_10 (MPNTM1_04695). Alternatively: 2,3,4,5-Tetrahydrodipicolinate + NADP+ + H2O <=> (2S,4S)-4-Hydroxy-2,3,4,5-tetrahydrodipicolinate + NADPH + H+ (R04199, EC 1.17.1.8). Catalysed by 4-hydroxy-tetrahydrodipicolinate reductase: dapB_7, dapB_10.
5) 2,3,4,5-Tetrahydrodipicolinate <=> LL-2,6-Diaminoheptanedioate. Reaction R07613.
6) LL-2,6-Diaminoheptanedioate <=> meso-2,6-Diaminoheptanedioate (R02735, EC 5.1.1.7). Catalysed by diaminopimelate epimerase: dapF (MPNTM1_04634).
7) meso-2,6-Diaminoheptanedioate <=> L-Lysine. meso-2,6-Diaminoheptanedioate <=> L-Lysine + CO2 (R00451, EC 4.1.1.20). Catalysed by diaminopimelate decarboxylase: lysA (MPNTM1_02863).

Riboflavin biosynthesis, plants and bacteria, GTP => riboflavin/FMN/FAD (module M00125, partly present)
1) GTP <=> 2,5-Diamino-6-(5-phospho-D-ribosylamino)pyrimidin-4(3H)-one. GTP + 4 H2O <=> Formate + 2,5-Diamino-6-(5-phospho-D-ribosylamino)pyrimidin-4(3H)-one + 2 Orthophosphate (R00425, EC 3.5.4.25). Catalysed by 3,4-dihydroxy 2-butanone 4-phosphate synthase / GTP cyclohydrolase II: ribBA (MPNTM1_04332).
2) 2,5-Diamino-6-(5-phospho-D-ribosylamino)pyrimidin-4(3H)-one <=> 5-Amino-6-(5'-phosphoribosylamino)uracil. 2,5-Diamino-6-(5-phospho-D-ribosylamino)pyrimidin-4(3H)-one + H2O <=> 5-Amino-6-(5'-phosphoribosylamino)uracil + Ammonia (R03459, EC 3.5.4.26). Catalysed by diaminohydroxyphosphoribosylaminopyrimidine deaminase / 5-amino-6-(5-phosphoribosylamino)uracil reductase: ribD (MPNTM1_04337).
3) 5-Amino-6-(5'-phosphoribosylamino)uracil <=> 5-Amino-6-(5'-phospho-D-ribitylamino)uracil. 5-Amino-6-(5'-phospho-D-ribitylamino)uracil + NADP+ <=> 5-Amino-6-(5'-phosphoribosylamino)uracil + NADPH + H+ (R03458, EC 1.1.1.193). Catalysed by diaminohydroxyphosphoribosylaminopyrimidine deaminase / 5-amino-6-(5-phosphoribosylamino)uracil reductase: ribD.
4) 5-Amino-6-(5'-phospho-D-ribitylamino)uracil <=> 5-Amino-6-(1-D-ribitylamino)uracil. Reaction R07280.
5) New starting compound: D-Ribulose 5-phosphate <=> L-3,4-Dihydroxybutan-2-one 4-phosphate. D-Ribulose 5-phosphate <=> L-3,4-Dihydroxybutan-2-one 4-phosphate + Formate (R07281, EC 4.1.99.12). Catalysed by 3,4-dihydroxy 2-butanone 4-phosphate synthase / GTP cyclohydrolase II: ribBA.
6) 5-Amino-6-(1-D-ribitylamino)uracil + L-3,4-Dihydroxybutan-2-one 4-phosphate <=> 6,7-Dimethyl-8-(D-ribityl)lumazine. 5-Amino-6-(1-D-ribitylamino)uracil + L-3,4-Dihydroxybutan-2-one 4-phosphate <=> 6,7-Dimethyl-8-(D-ribityl)lumazine + 2 H2O + Orthophosphate (R04457, EC 2.5.1.78). Catalysed by 6,7-dimethyl-8-ribityllumazine synthase: ribE_1 (MPNTM1_04331).
7) 6,7-Dimethyl-8-(D-ribityl)lumazine <=> Riboflavin. 2 6,7-Dimethyl-8-(D-ribityl)lumazine <=> Riboflavin + 5-Amino-6-(1-D-ribitylamino)uracil (R00066, EC 2.5.1.9). Catalysed by riboflavin synthase: ribE_2 (MPNTM1_04333).
8) Riboflavin <=> FMN. Reaction R00549.
9) FMN <=> FAD. Reaction R00161.

Menaquinone biosynthesis, chorismate (+ polyprenyl-PP) => menaquinol (module M00116, partly present)
1) Chorismate <=> Isochorismate. Reaction R01717.
2) Isochorismate <=> 2-Succinyl-5-enolpyruvyl-6-hydroxy-3-cyclohexene-1-carboxylate. Isochorismate + 2-Oxoglutarate <=> 2-Succinyl-5-enolpyruvyl-6-hydroxy-3-cyclohexene-1-carboxylate + CO2 (R08165, EC 2.2.1.9). Catalysed by 2-succinyl-5-enolpyruvyl-6-hydroxy-3-cyclohexene-1-carboxylate synthase: menD (MPNTM1_00473).
3) 2-Succinyl-5-enolpyruvyl-6-hydroxy-3-cyclohexene-1-carboxylate <=> (1R,6R)-6-Hydroxy-2-succinylcyclohexa-2,4-diene-1-carboxylate. Reaction R08166.
4) (1R,6R)-6-Hydroxy-2-succinylcyclohexa-2,4-diene-1-carboxylate <=> 2-Succinylbenzoate. 2-Succinylbenzoate + H2O <=> (1R,6R)-6-Hydroxy-2-succinylcyclohexa-2,4-diene-1-carboxylate (R04031, EC 4.2.1.113). Catalysed by o-succinylbenzoate synthase: menC_1 (MPNTM1_00478), menC_2 (MPNTM1_04011).
5) 2-Succinylbenzoate <=> 2-Succinylbenzoyl-CoA. Reaction R04030.
6) 2-Succinylbenzoyl-CoA <=> 1,4-Dihydroxy-2-naphthoyl-CoA. 2-Succinylbenzoyl-CoA <=> 1,4-Dihydroxy-2-naphthoyl-CoA + H2O (R07263, EC 4.1.3.36). Catalysed by naphthoate synthase: menB (MPNTM1_00506).
7) 1,4-Dihydroxy-2-naphthoyl-CoA <=> 1,4-Dihydroxy-2-naphthoate. Reaction R07262.
8) 1,4-Dihydroxy-2-naphthoate + all-trans-Polyprenyl diphosphate <=> Demethylmenaquinol. all-trans-Polyprenyl diphosphate + 1,4-Dihydroxy-2-naphthoate <=> Demethylmenaquinol + Diphosphate + CO2 (R10757, EC 2.5.1.74). Catalysed by 1,4-dihydroxy-2-naphthoate polyprenyltransferase: menA (MPNTM1_00521).
9) Demethylmenaquinol <=> Menaquinol. Demethylmenaquinol + S-Adenosyl-L-methionine <=> Menaquinol + S-Adenosyl-L-homocysteine (R09736, EC 2.1.1.163). Catalysed by demethylmenaquinone methyltransferase / 2-methoxy-6-polyprenyl-1,4-benzoquinol methylase: menG (MPNTM1_00461).

Trehalose biosynthesis, D-glucose-1P => trehalose (module M00565, partly present)
1) D-Glucose 1-phosphate <=> ADP-glucose. ATP + D-Glucose 1-phosphate <=> Diphosphate + ADP-glucose (R00948, EC 2.7.7.27). Catalysed by glucose-1-phosphate adenylyltransferase: glgC (MPNTM1_02747).
2) ADP-glucose <=> Amylose. Reaction R02421.
3) Amylose <=> Starch (R02110, EC 2.4.1.18). Catalysed by 1,4-alpha-glucan branching enzyme: glgB (MPNTM1_02907).
4) Starch <=> Maltodextrin. Starch + n H2O <=> (n+1) Maltodextrin (R11261, EC 3.2.1.68). Catalysed by isoamylase: glgX_1 (MPNTM1_01530), glgX_2 (MPNTM1_04249).
5) Maltodextrin <=> 1-alpha-D-[(1->4)-alpha-D-Glucosyl](n-1)-alpha-D-glucopyranoside (R01824, EC 5.4.99.15). Catalysed by (1->4)-alpha-D-glucan 1-alpha-D-glucosylmutase: treY (MPNTM1_04250).
6) 1-alpha-D-[(1->4)-alpha-D-Glucosyl](n-1)-alpha-D-glucopyranoside <=> alpha,alpha-Trehalose. 1-alpha-D-[(1->4)-alpha-D-Glucosyl](n-1)-alpha-D-glucopyranoside + H2O <=> alpha,alpha-Trehalose + Maltodextrin (R11256, EC 3.2.1.141). Catalysed by maltooligosyltrehalose trehalohydrolase: treZ (MPNTM1_04251).

Pantothenate biosynthesis, valine/L-aspartate => pantothenate (module M00119, partly present)
1) L-Valine <=> 3-Methyl-2-oxobutanoic acid. Reaction R01214 (ilvE), as in step 5 of module M00019.
2) 3-Methyl-2-oxobutanoic acid <=> 2-Dehydropantoate. 5,10-Methylenetetrahydrofolate + 3-Methyl-2-oxobutanoic acid + H2O <=> Tetrahydrofolate + 2-Dehydropantoate (R01226, EC 2.1.2.11). Catalysed by 3-methyl-2-oxobutanoate hydroxymethyltransferase: panB (MPNTM1_03408).
3) 2-Dehydropantoate <=> (R)-Pantoate. Reaction R02472.
4) New starting compound: L-Aspartate <=> beta-Alanine. L-Aspartate <=> beta-Alanine + CO2 (R00489, EC 4.1.1.11). Catalysed by aspartate 1-decarboxylase: panD (MPNTM1_04150).
5) (R)-Pantoate + beta-Alanine <=> Pantothenate. ATP + (R)-Pantoate + beta-Alanine <=> AMP + Diphosphate + Pantothenate (R02473, EC 6.3.2.1). Catalysed by pantoate--beta-alanine ligase: panC (MPNTM1_01879).

Threonine biosynthesis, aspartate => homoserine => threonine (module M00018, partly present)
1) L-Aspartate <=> 4-Phospho-L-aspartate. Reaction R00480 (ask), as in step 1 of module M00527.
2) 4-Phospho-L-aspartate <=> L-Aspartate 4-semialdehyde. Reaction R02291 (asd), as in step 2 of module M00527.
3) L-Aspartate 4-semialdehyde <=> L-Homoserine. Reaction R01773 or R01775.
4) L-Homoserine <=> O-Phospho-L-homoserine. ATP + L-Homoserine <=> ADP + O-Phospho-L-homoserine (R01771, EC 2.7.1.39). Catalysed by homoserine kinase: thrB (MPNTM1_02866).
5) O-Phospho-L-homoserine <=> L-Threonine. O-Phospho-L-homoserine + H2O <=> L-Threonine + Orthophosphate (R01466, EC 4.2.3.1). Catalysed by threonine synthase: thrC (MPNTM1_02865).

Further reactions
Acetyl-CoA <=> Acetoacetyl-CoA. 2 Acetyl-CoA <=> CoA + Acetoacetyl-CoA (R00238, EC 2.3.1.9). Catalysed by acetyl-CoA C-acetyltransferase: MPNTM1_01800, MPNTM1_01995, MPNTM1_02128, MPNTM1_02392, MPNTM1_03879.
Glycolate + Oxygen <=> Glyoxylate + Hydrogen peroxide (R00475, EC 1.1.3.15). Catalysed by glycolate dehydrogenase FAD-linked subunit: MPNTM1_02796.
Glycine <=> L-Serine. 5,10-Methylenetetrahydrofolate + Glycine + H2O <=> Tetrahydrofolate + L-Serine (R00945, EC 2.1.2.1). Catalysed by glycine hydroxymethyltransferase: glyA (MPNTM1_02608).
Glycine <=> Ammonia. Glycine + Tetrahydrofolate + NAD+ <=> 5,10-Methylenetetrahydrofolate + Ammonia + CO2 + NADH + H+ (R01221, EC 1.4.1.27). Catalysed by glycine cleavage system P protein (glycine dehydrogenase): gcvP (MPNTM1_03819); dihydrolipoyl dehydrogenase: lpdA (MPNTM1_00599); glycine cleavage system T protein (aminomethyltransferase): gcvT (MPNTM1_03431); glycine cleavage system H protein: gcvH (MPNTM1_03814).
2-Methoxy-6-all-trans-polyprenyl-1,4-benzoquinol <=> 5-Methoxy-2-methyl-3-(all-trans-polyprenyl)benzene-1,4-diol. S-Adenosyl-L-methionine + 2-Methoxy-6-all-trans-polyprenyl-1,4-benzoquinol <=> S-Adenosyl-L-homocysteine + 5-Methoxy-2-methyl-3-(all-trans-polyprenyl)benzene-1,4-diol (R09737, EC 2.1.1.201). Catalysed by demethylmenaquinone methyltransferase / 2-methoxy-6-polyprenyl-1,4-benzoquinol methylase: menG.
D-Fructose 6-phosphate <=> D-Mannose 6-phosphate. D-Mannose 6-phosphate <=> D-Fructose 6-phosphate (R00772, EC 5.3.1.8). Catalysed by mannose-6-phosphate isomerase: manA (MPNTM1_05473).
D-Mannose 6-phosphate <=> D-Mannose 1-phosphate (R01818, EC 5.4.2.8). Catalysed by phosphomannomutase: manB (MPNTM1_05475), MPNTM1_05565.
Anthraniloyl-CoA <=> 2-Methylquinolin-4-ol. Anthraniloyl-CoA + 2 Malonyl-CoA <=> 2-Methylquinolin-4-ol + 3 CO2 + 3 CoA (R12049, EC 2.3.1.-). Catalysed by acyl carrier protein: acpM (MPNTM1_03381).
Indoleglycerol phosphate <=> Indole. Indoleglycerol phosphate <=> Indole + D-Glyceraldehyde 3-phosphate (R02340, EC 4.2.1.20). Catalysed by tryptophan synthase alpha chain: trpA (MPNTM1_04217).
L-Methionine <=> S-Adenosyl-L-methionine. Orthophosphate + Diphosphate + S-Adenosyl-L-methionine <=> ATP + L-Methionine + H2O (R00177, EC 2.5.1.6). Catalysed by S-adenosylmethionine synthetase: metK (MPNTM1_04348).
Chorismate <=> Anthranilate. Chorismate + Ammonia <=> Anthranilate + Pyruvate + H2O (R00985, EC 4.1.3.27). Catalysed by anthranilate synthase component I: trpE (MPNTM1_04221).
Chorismate <=> Anthranilate. Chorismate + L-Glutamine <=> Anthranilate + Pyruvate + L-Glutamate (R00986, EC 4.1.3.27). Catalysed by anthranilate synthase component I: trpE.
Indoleglycerol phosphate <=> L-Tryptophan. L-Serine + Indoleglycerol phosphate <=> L-Tryptophan + D-Glyceraldehyde 3-phosphate + H2O (R02722, EC 4.2.1.20). Catalysed by tryptophan synthase alpha chain: trpA.
dTDP-4-dehydro-beta-L-rhamnose <=> dTDP-L-rhamnose. dTDP-L-rhamnose + NADP+ <=> dTDP-4-dehydro-beta-L-rhamnose + NADPH + H+ (R02777, EC 1.1.1.133). Catalysed by dTDP-4-dehydrorhamnose reductase: rmlD (MPNTM1_05484).
Prephenate <=> Phenylpyruvate. Prephenate <=> Phenylpyruvate + H2O + CO2 (R01373, EC 4.2.1.51). Catalysed by prephenate dehydratase: pheA (MPNTM1_01587).
Phenylpyruvate <=> L-Phenylalanine. L-Phenylalanine + 2-Oxoglutarate <=> Phenylpyruvate + L-Glutamate (R00694, EC 2.6.1.9). Catalysed by histidinol-phosphate aminotransferase: pat, hisC.
Malonyl-CoA <=> 6-Methylsalicylate. Acetyl-CoA + 3 Malonyl-CoA + NADPH + H+ <=> 6-Methylsalicylate + 4 CoA + 3 CO2 + NADP+ + H2O (R07253, EC 2.3.1.165). Catalysed by 6-methylsalicylic acid synthase: ppsA_1 (MPNTM1_03286).
L-Arogenate <=> L-Phenylalanine. L-Arogenate <=> L-Phenylalanine + H2O + CO2 (R00691, EC 4.2.1.51). Catalysed by prephenate dehydratase: pheA.
Ultra-long-chain mono-unsaturated 3-oxo-fatty acyl-[acyl-carrier protein] <=> Ultra-long-chain mono-unsaturated (3R)-3-hydroxyacyl-[acyl-carrier protein]. Ultra-long-chain mono-unsaturated (3R)-3-hydroxyacyl-[acyl-carrier protein] + NADP+ <=> Ultra-long-chain mono-unsaturated 3-oxo-fatty acyl-[acyl-carrier protein] + NADPH + H+ (R13267, EC 1.1.1.-). Catalysed by meromycolic acid 3-oxoacyl-[acyl-carrier protein] reductase: fabG_5 (MPNTM1_04276).
Ultra-long-chain mono-unsaturated (3R)-3-hydroxyacyl-[acyl-carrier protein] <=> Ultra-long-chain mono-unsaturated trans-2-enoyl-[acyl-carrier protein]. Ultra-long-chain mono-unsaturated (3R)-3-hydroxyacyl-[acyl-carrier protein] <=> Ultra-long-chain mono-unsaturated trans-2-enoyl-[acyl-carrier protein] + H2O (R13268, EC 4.2.1.-). Catalysed by meromycolic acid (3R)-3-hydroxyacyl-[acyl-carrier protein] dehydratase HadB: hadB (MPNTM1_00273).
Ultra-long-chain mono-unsaturated trans-2-enoyl-[acyl-carrier protein] <=> Ultra-long-chain mono-unsaturated acyl-[acyl-carrier protein]. Ultra-long-chain mono-unsaturated acyl-[acyl-carrier protein] + NAD+ <=> Ultra-long-chain mono-unsaturated trans-2-enoyl-[acyl-carrier protein] + NADH + H+ (R13269, EC 1.3.1.118). Catalysed by meromycolic acid enoyl-[acyl-carrier protein] reductase: inhA (MPNTM1_04275).
